SRR9205555.asm1 (Gibbons-Lab/2021_microbiome_course_data): Secondary transporters
Organism: an organism or community that the file does not name
6 reactions and 7 genes.
The model file names no subsystems; reactions are grouped by the subsystem or pathway that their identifiers have in BiGG, VMH, KEGG or MetaCyc, so a group may be only a fragment of its pathway.

1. ABG4t2
   4-aminobenzoate-glutamate [extracellular space] + H+ [extracellular space] => 4-aminobenzoate-glutamate [cytosol] + H+ [cytosol]
   Genes: k141_536_235

2. CAt6
   Calcium [cytosol] + Sodium [extracellular space] <=> Calcium [extracellular space] + Sodium [cytosol]
   Genes: k141_494_255

3. GALt2_3
   Beta D-Galactose [extracellular space] + H+ [extracellular space] => Beta D-Galactose [cytosol] + H+ [cytosol]

4. NAt6
   H+ [extracellular space] + Sodium [extracellular space] => H+ [cytosol] + Sodium [cytosol]
   Genes: k141_136_8 or k141_502_88 or k141_541_256

5. D sorbitol transport in via proton symport (SBTt2)
   H+ [extracellular space] + D-Sorbitol [extracellular space] => H+ [cytosol] + D-Sorbitol [cytosol]
   Genes: k141_494_244

6. Major Facilitator(MFS) TCDB:2.A.1.14.6 (r2136)
   Sodium [extracellular space] + Phosphate [extracellular space] => Sodium [cytosol] + Phosphate [cytosol]
   Genes: k141_494_87